4359 (SBRG/Pseudomonas_putida_GEMs): Methylglyoxal Metabolism
Organism: an organism or community that the file does not name
5 reactions and 4 genes.
The model file names no subsystems; reactions are grouped by the subsystem or pathway that their identifiers have in BiGG, VMH, KEGG or MetaCyc, so a group may be only a fragment of its pathway.

reaction | equation | compartment | EC | gene rule | PMID
Aminoacetoneoxygen oxidoreductase deaminating flavin containing | Aminoacetone + H2O + O2 => Hydrogen peroxide + Methylglyoxal + Ammonium | cytosol | 1.4.3.21, 1.4.3.4, 1.4.3.6 | - | -
lactoylglutathione lyase | Reduced glutathione + Methylglyoxal => (R)-S-Lactoylglutathione | cytosol | 4.4.1.5 | 12633_03332 | -
hydroxyacylglutathione hydrolase | H2O + (R)-S-Lactoylglutathione => Reduced glutathione + H+ + D-Lactate | cytosol | 3.1.2.6 | PP_4144 | -
Glyoxalase III | H2O + Methylglyoxal => H+ + D-Lactate | cytosol | 4.2.1.130 | 12633_02512 | -
Methylglyoxal synthase | Dihydroxyacetone phosphate => Methylglyoxal + Phosphate | cytosol | 4.2.3.3 | 31800_03854 | -

Genes: PP_4144, 12633_03332, 31800_03854, 12633_02512